Metabolic pathways - Psychrobacillus sp. AK 1817 (part 5 of 6)
KEGG pathway psyh01100
Organism: Psychrobacillus sp. AK 1817 (Prokaryotes > Bacteria > Bacilli > Psychrobacillus)
Derived from the reference map by orthology, which does not show that the pathway is active here.

[Further reactions]
- D-Phenylalanine <=> Phenylpyruvate. D-Phenylalanine + 2-Oxoglutarate <=> Phenylpyruvate + D-Glutamate (R01582, EC 2.6.1.21). Catalysed by D-alanine transaminase: dat.
- L-Phenylalanine <=> Phenylpyruvate. L-Phenylalanine + H2O + NAD+ <=> Phenylpyruvate + Ammonia + NADH + H+ (R00688, EC 1.4.1.20). Catalysed by phenylalanine dehydrogenase: D0S48_01850.
- L-Tyrosine <=> 3-(4-Hydroxyphenyl)pyruvate. L-Tyrosine + H2O + NAD+ <=> 3-(4-Hydroxyphenyl)pyruvate + Ammonia + NADH + H+ (R09830, EC 1.4.1.20). Catalysed by phenylalanine dehydrogenase: D0S48_01850.
- 4-Hydroxyphenylacetate <=> 3,4-Dihydroxyphenylacetate. 4-Hydroxyphenylacetate + Oxygen + NADH + H+ <=> 3,4-Dihydroxyphenylacetate + NAD+ + H2O (R02698, EC 1.14.14.9). Catalysed by 4-hydroxyphenylacetate 3-monooxygenase: hpaB (D0S48_01905), hpaB (D0S48_11000).
- 4-Hydroxy-3-methoxy-benzaldehyde <=> Vanillate. 4-Hydroxy-3-methoxy-benzaldehyde + NAD+ + H2O <=> Vanillate + NADH + H+ (R05699, EC 1.2.1.67). Catalysed by vanillin dehydrogenase: D0S48_18450.
- Itaconate <=> Itaconyl-CoA. ATP + Itaconate + CoA <=> ADP + Orthophosphate + Itaconyl-CoA (R02404, EC 6.2.1.5). Catalysed by succinyl-CoA synthetase alpha subunit: D0S48_05545; succinyl-CoA synthetase beta subunit: D0S48_05550.
- Glycerone phosphate <=> Methylglyoxal. Glycerone phosphate <=> Methylglyoxal + Orthophosphate (R01016, EC 4.2.3.3). Catalysed by methylglyoxal synthase: mgsA (D0S48_03575).
- GTP <=> Guanosine 3'-diphosphate 5'-triphosphate. ATP + GTP <=> AMP + Guanosine 3'-diphosphate 5'-triphosphate (R00429, EC 2.7.6.5). Catalysed by GTP diphosphokinase / guanosine-3',5'-bis(diphosphate) 3'-diphosphatase: D0S48_00430, D0S48_02665; GTP pyrophosphokinase: D0S48_06710.
- Guanosine 3',5'-bis(diphosphate) <=> GDP. Guanosine 3',5'-bis(diphosphate) + H2O <=> GDP + Diphosphate (R00336, EC 3.1.7.2). Catalysed by GTP diphosphokinase / guanosine-3',5'-bis(diphosphate) 3'-diphosphatase: D0S48_00430, D0S48_02665.
- GDP <=> GTP. GTP + Pyruvate <=> GDP + Phosphoenolpyruvate (R00430, EC 2.7.1.40). Catalysed by pyruvate kinase: pyk.
- Guanosine <=> Guanine. Guanosine + H2O <=> Guanine + D-Ribose (R01677, EC 3.2.2.1). Catalysed by purine nucleosidase: D0S48_04650.
- Guanine <=> GMP. GMP + Diphosphate <=> Guanine + 5-Phospho-alpha-D-ribose 1-diphosphate (R01229, EC 2.4.2.22, 2.4.2.8). Catalysed by hypoxanthine phosphoribosyltransferase: hpt (D0S48_11925); xanthine phosphoribosyltransferase: D0S48_16765.
- Xanthosine <=> Xanthine. Xanthosine + H2O <=> Xanthine + D-Ribose (R02143, EC 3.2.2.1). Catalysed by purine nucleosidase: D0S48_04650.
- Xanthine <=> Xanthosine 5'-phosphate. Xanthosine 5'-phosphate + Diphosphate <=> Xanthine + 5-Phospho-alpha-D-ribose 1-diphosphate (R02142, EC 2.4.2.22, 2.4.2.8). Catalysed by hypoxanthine phosphoribosyltransferase: hpt; xanthine phosphoribosyltransferase: D0S48_16765.
- Xanthosine <=> Xanthine. Xanthosine + Orthophosphate <=> Xanthine + alpha-D-Ribose 1-phosphate (R02297, EC 2.4.2.1). Catalysed by purine-nucleoside phosphorylase: deoD.
- dGTP <=> dGMP. dGTP + H2O <=> dGMP + Diphosphate (R01855, EC 3.6.1.-). Catalysed by XTP/dITP diphosphohydrolase: D0S48_20265.
- Deoxyguanosine <=> dGMP. ATP + Deoxyguanosine <=> ADP + dGMP (R01967, EC 2.7.1.113). Catalysed by deoxyguanosine kinase: D0S48_12225.
- Deoxyguanosine <=> Guanine. Deoxyguanosine + Orthophosphate <=> Guanine + 2-Deoxy-D-ribose 1-phosphate (R01969, EC 2.4.2.1). Catalysed by purine-nucleoside phosphorylase: deoD.
- Dihydrofolate <=> Folate. Dihydrofolate + NAD+ <=> Folate + NADH + H+ (R02235, EC 1.5.1.3). Catalysed by dihydrofolate reductase: D0S48_03050.
- Folate <=> Tetrahydrofolate. Tetrahydrofolate + 2 NAD+ <=> Folate + 2 NADH + 2 H+ (R00937, EC 1.5.1.3). Catalysed by dihydrofolate reductase: D0S48_03050.
- Tetrahydrofolate <=> 10-Formyltetrahydrofolate. 10-Formyltetrahydrofolate + H2O <=> Formate + Tetrahydrofolate (R00944, EC 3.5.1.10). Catalysed by formyltetrahydrofolate deformylase: purU (D0S48_15695).
- Folinic acid <=> 5,10-Methenyltetrahydrofolate. ATP + Folinic acid + H+ <=> ADP + Orthophosphate + 5,10-Methenyltetrahydrofolate (R02301, EC 6.3.3.2). Catalysed by 5-formyltetrahydrofolate cyclo-ligase: D0S48_00980.
- Tetrahydrofolate <=> 10-Formyltetrahydrofolate. L-Methionyl-tRNA + 10-Formyltetrahydrofolate <=> Tetrahydrofolate + N-Formylmethionyl-tRNA (R03940, EC 2.1.2.9). Catalysed by methionyl-tRNA formyltransferase: D0S48_05720.
- Tetrahydrofolate <=> 5,10-Methenyltetrahydrofolate. 5'-Phosphoribosylglycinamide + 5,10-Methenyltetrahydrofolate + H2O <=> 5'-Phosphoribosyl-N-formylglycinamide + Tetrahydrofolate (R04326, EC 2.1.2.2). Catalysed by phosphoribosylglycinamide formyltransferase 1: D0S48_16255.
- Folate <=> Tetrahydrofolate. Tetrahydrofolate + 2 NADP+ <=> Folate + 2 NADPH + 2 H+ (R00940, EC 1.5.1.3). Catalysed by dihydrofolate reductase: D0S48_03050.
- Dihydrofolate <=> Folate. Dihydrofolate + NADP+ <=> Folate + NADPH + H+ (R02236, EC 1.5.1.3). Catalysed by dihydrofolate reductase: D0S48_03050.
- L-Methionine <=> Methanethiol. O-Acetyl-L-homoserine + Methanethiol <=> L-Methionine + Acetate (R00651, EC 2.5.1.49). Catalysed by O-acetylhomoserine (thiol)-lyase: D0S48_11305.
- Thiosulfate <=> Sulfite. Thiosulfate + Cyanide ion <=> Sulfite + Thiocyanate (R01931, EC 2.8.1.1). Catalysed by thiosulfate/3-mercaptopyruvate sulfurtransferase: D0S48_03415.
- P1,P4-Bis(5'-adenosyl)tetraphosphate <=> ADP. P1,P4-Bis(5'-adenosyl)tetraphosphate + H2O <=> 2 ADP (R00125, EC 3.6.1.41). Catalysed by bis(5'-nucleosyl)-tetraphosphatase (symmetrical): D0S48_00615.
- Adenosine <=> Adenine. Adenosine + H2O <=> Adenine + D-Ribose (R01245, EC 3.2.2.1). Catalysed by purine nucleosidase: D0S48_04650.
- Adenosine <=> Adenine. Adenosine + Orthophosphate <=> Adenine + alpha-D-Ribose 1-phosphate (R01561, EC 2.4.2.1). Catalysed by purine-nucleoside phosphorylase: deoD; purine-nucleoside/S-methyl-5'-thioadenosine phosphorylase / adenosine deaminase: pgeF.
- AMP <=> Adenine. AMP + Diphosphate <=> Adenine + 5-Phospho-alpha-D-ribose 1-diphosphate (R00190, EC 2.4.2.7). Catalysed by adenine phosphoribosyltransferase: D0S48_00425.
- dATP <=> dADP. dATP + Pyruvate <=> dADP + Phosphoenolpyruvate (R01138, EC 2.7.1.40). Catalysed by pyruvate kinase: pyk.
- dADP <=> dAMP. ATP + dAMP <=> ADP + dADP (R01547, EC 2.7.4.3). Catalysed by adenylate kinase: D0S48_13275.
- Deoxyadenosine <=> Adenine. Deoxyadenosine + Orthophosphate <=> Adenine + 2-Deoxy-D-ribose 1-phosphate (R02557, EC 2.4.2.1). Catalysed by purine-nucleoside phosphorylase: deoD.
- dAMP <=> Deoxyadenosine. ATP + Deoxyadenosine <=> ADP + dAMP (R02089, EC 2.7.1.76). Catalysed by deoxyadenosine/deoxycytidine kinase: D0S48_12220.
- Dimethyl sulfone <=> Methanesulfonic acid. Dimethyl sulfone + 2 Reduced FMN + 2 Oxygen <=> Methanesulfonic acid + Formaldehyde + 2 FMN + 2 H2O (R10203, EC 1.14.14.35). Catalysed by dimethylsulfone monooxygenase: D0S48_17600.
- Methanesulfonic acid <=> Sulfite. Methanesulfonic acid + Reduced FMN + Oxygen <=> FMN + Sulfite + H2O + Formaldehyde (R10206, EC 1.14.14.34, 1.14.14.5). Catalysed by FMN reductase: D0S48_09580, D0S48_14060.
- L-Methionine <=> Methanethiol. L-Methionine + H2O <=> Methanethiol + Ammonia + 2-Oxobutanoate (R00654, EC 4.4.1.11). Catalysed by methionine-gamma-lyase: D0S48_19700.
- L-Methionine <=> L-Methionine S-oxide. L-Methionine + Thioredoxin disulfide + H2O <=> L-Methionine S-oxide + Thioredoxin (R02025, EC 1.8.4.14). Catalysed by L-methionine (R)-S-oxide reductase: D0S48_19705.
- Cob(I)yrinate a,c diamide <=> Adenosyl cobyrinate a,c diamide. Cob(I)yrinate a,c diamide + ATP <=> Adenosyl cobyrinate a,c diamide + Triphosphate (R05220, EC 2.5.1.17). Catalysed by cob(I)alamin adenosyltransferase: D0S48_09135, D0S48_14420.
- 1-(5'-Phosphoribosyl)-5-amino-4-imidazolecarboxamide <=> 5-Amino-4-imidazolecarboxyamide. 1-(5'-Phosphoribosyl)-5-amino-4-imidazolecarboxamide + Diphosphate <=> 5-Amino-4-imidazolecarboxyamide + 5-Phospho-alpha-D-ribose 1-diphosphate (R04378, EC 2.4.2.7). Catalysed by adenine phosphoribosyltransferase: D0S48_00425.
- Inosine <=> Hypoxanthine. Inosine + H2O <=> Hypoxanthine + D-Ribose (R01770, EC 3.2.2.1). Catalysed by purine nucleosidase: D0S48_04650.
- Hypoxanthine <=> Adenine. Adenine + H2O <=> Hypoxanthine + Ammonia (R01244, EC 3.5.4.2). Catalysed by adenine deaminase: ade (D0S48_14755), D0S48_16270.
- Hypoxanthine <=> Deoxyinosine. Deoxyinosine + Orthophosphate <=> Hypoxanthine + 2-Deoxy-D-ribose 1-phosphate (R02748, EC 2.4.2.1). Catalysed by purine-nucleoside phosphorylase: deoD.
- IMP <=> Hypoxanthine. IMP + Diphosphate <=> Hypoxanthine + 5-Phospho-alpha-D-ribose 1-diphosphate (R01132, EC 2.4.2.8). Catalysed by hypoxanthine phosphoribosyltransferase: hpt.
- IMP <=> GMP. IMP + Ammonia + NADP+ <=> GMP + NADPH + H+ (R01134, EC 1.7.1.7). Catalysed by GMP reductase: guaC (D0S48_07455).
- Dimethylallyl diphosphate <=> tRNA containing 6-isopentenyladenosine. Dimethylallyl diphosphate + tRNA adenine <=> Diphosphate + tRNA containing 6-isopentenyladenosine (R01122, EC 2.5.1.75). Catalysed by tRNA dimethylallyltransferase: miaA (D0S48_04290).
- 3-Methyl-2-oxobutanoic acid <=> L-Valine. L-Valine + H2O + NAD+ <=> 3-Methyl-2-oxobutanoic acid + Ammonia + NADH + H+ (R01434, EC 1.4.1.9). Catalysed by leucine dehydrogenase: D0S48_01240.
- 3-Methyl-2-oxobutanoic acid <=> [Dihydrolipoyllysine-residue (2-methylpropanoyl)transferase] S-(2-methylpropanoyl)dihydrolipoyllysine. 3-Methyl-2-oxobutanoic acid + Enzyme N6-(lipoyl)lysine <=> [Dihydrolipoyllysine-residue (2-methylpropanoyl)transferase] S-(2-methylpropanoyl)dihydrolipoyllysine + CO2 (R01701, EC 1.2.4.4). Catalysed by 2-oxoisovalerate dehydrogenase E1 component subunit alpha: D0S48_01250, pdhA; 2-oxoisovalerate dehydrogenase E1 component subunit beta: D0S48_01255, D0S48_01860.
- 2-Oxobutanoate <=> 2-(alpha-Hydroxypropyl)thiamine diphosphate. 2-Oxobutanoate + Thiamin diphosphate <=> 2-(alpha-Hydroxypropyl)thiamine diphosphate + CO2 (R10996, EC 1.2.4.4). Catalysed by 2-oxoisovalerate dehydrogenase E1 component subunit alpha: D0S48_01250, pdhA; 2-oxoisovalerate dehydrogenase E1 component subunit beta: D0S48_01255, D0S48_01860.
- 2-(alpha-Hydroxypropyl)thiamine diphosphate <=> Enzyme N6-(S-propyldihydrolipoyl)lysine. 2-(alpha-Hydroxypropyl)thiamine diphosphate + Enzyme N6-(lipoyl)lysine <=> Enzyme N6-(S-propyldihydrolipoyl)lysine + Thiamin diphosphate (R10997, EC 1.2.4.4). Catalysed by 2-oxoisovalerate dehydrogenase E1 component subunit alpha: D0S48_01250, pdhA; 2-oxoisovalerate dehydrogenase E1 component subunit beta: D0S48_01255, D0S48_01860.
- (S)-3-Methyl-2-oxopentanoic acid <=> L-Isoleucine. L-Isoleucine + NAD+ + H2O <=> (S)-3-Methyl-2-oxopentanoic acid + Ammonia + NADH + H+ (R02196, EC 1.4.1.9). Catalysed by leucine dehydrogenase: D0S48_01240.
- (S)-3-Methyl-2-oxopentanoic acid <=> [Dihydrolipoyllysine-residue (2-methylpropanoyl)transferase] S-(2-methylbutanoyl)dihydrolipoyllysine. (S)-3-Methyl-2-oxopentanoic acid + Enzyme N6-(lipoyl)lysine <=> [Dihydrolipoyllysine-residue (2-methylpropanoyl)transferase] S-(2-methylbutanoyl)dihydrolipoyllysine + CO2 (R04225, EC 1.2.4.4). Catalysed by 2-oxoisovalerate dehydrogenase E1 component subunit alpha: D0S48_01250, pdhA; 2-oxoisovalerate dehydrogenase E1 component subunit beta: D0S48_01255, D0S48_01860.
- (S)-2-Methylbutanoyl-CoA <=> [Dihydrolipoyllysine-residue (2-methylpropanoyl)transferase] S-(2-methylbutanoyl)dihydrolipoyllysine. (S)-2-Methylbutanoyl-CoA + Enzyme N6-(dihydrolipoyl)lysine <=> CoA + [Dihydrolipoyllysine-residue (2-methylpropanoyl)transferase] S-(2-methylbutanoyl)dihydrolipoyllysine (R03174, EC 2.3.1.168). Catalysed by 2-oxoisovalerate dehydrogenase E2 component (dihydrolipoyl transacylase): D0S48_01260, D0S48_01865.
- D-Fructose <=> D-Fructose 6-phosphate. ATP + D-Fructose <=> ADP + D-Fructose 6-phosphate (R00760, EC 2.7.1.4). Catalysed by fructokinase: D0S48_06300, D0S48_07505.
- D-Fructose 1-phosphate <=> Glycerone phosphate. D-Fructose 1-phosphate <=> Glycerone phosphate + D-Glyceraldehyde (R02568, EC 4.1.2.13). Catalysed by fructose-bisphosphate aldolase, class II: D0S48_09055.
- beta-D-Glucose <=> beta-D-Glucose 6-phosphate. ATP + beta-D-Glucose <=> ADP + beta-D-Glucose 6-phosphate (R01600, EC 2.7.1.2). Catalysed by glucokinase: D0S48_14105.
- alpha-D-Glucose <=> Dextrin. Dextrin + H2O <=> D-Glucose + Dextrin (R01791, EC 3.2.1.10). Catalysed by oligo-1,6-glucosidase: D0S48_14100.
- alpha-D-Glucose 6-phosphate <=> alpha-D-Glucose. Protein N(pi)-phospho-L-histidine + D-Glucose <=> Protein histidine + alpha-D-Glucose 6-phosphate (R02738, EC 2.7.1.199). Catalysed by sugar PTS system EIIA component: D0S48_15980.
- CTP <=> CMP. CTP + H2O <=> CMP + Diphosphate (R00515, EC 3.6.1.-). Catalysed by nucleoside triphosphate pyrophosphatase: maf (D0S48_00280).
- Cytidine <=> Uridine. Cytidine + H2O <=> Uridine + Ammonia (R01878, EC 3.5.4.5). Catalysed by cytidine deaminase: D0S48_00790, D0S48_13935.
- Uracil <=> Pseudouridine 5'-phosphate. Uracil + D-Ribose 5-phosphate <=> Pseudouridine 5'-phosphate + H2O (R01055, EC 4.2.1.70). Catalysed by pseudouridylate synthase: D0S48_16935.
- Cytidine <=> Cytosine. Cytidine + Orthophosphate <=> Cytosine + alpha-D-Ribose 1-phosphate (R02296, EC 2.4.2.2). Catalysed by pyrimidine-nucleoside phosphorylase: D0S48_03905.
- CMP <=> Cytidine. ATP + Cytidine <=> ADP + CMP (R00513, EC 2.7.1.48). Catalysed by uridine kinase: D0S48_00555, D0S48_13930, D0S48_14185.
- CMP <=> Cytidine. UTP + Cytidine <=> UDP + CMP (R00516). Catalysed by uridine kinase: D0S48_00555, D0S48_13930, D0S48_14185.
- CMP <=> Cytidine. GTP + Cytidine <=> GDP + CMP (R00517, EC 2.7.1.48). Catalysed by uridine kinase: D0S48_00555, D0S48_13930, D0S48_14185.
- CMP <=> Cytidine. dATP + Cytidine <=> dADP + CMP (R01548). Catalysed by uridine kinase: D0S48_00555, D0S48_13930, D0S48_14185.
- CMP <=> Cytidine. dGTP + Cytidine <=> dGDP + CMP (R02091). Catalysed by uridine kinase: D0S48_00555, D0S48_13930, D0S48_14185.
- CMP <=> Cytidine. dCTP + Cytidine <=> dCDP + CMP (R02371). Catalysed by uridine kinase: D0S48_00555, D0S48_13930, D0S48_14185.
- CMP <=> Cytidine. dUTP + Cytidine <=> dUDP + CMP (R02372). Catalysed by uridine kinase: D0S48_00555, D0S48_13930, D0S48_14185.
- CDP <=> CMP. ATP + CMP <=> ADP + CDP (R00512, EC 2.7.4.25). Catalysed by CMP/dCMP kinase: D0S48_03740.
- dUDP <=> dUMP. ATP + dUMP <=> ADP + dUDP (R02098, EC 2.7.4.9). Catalysed by dTMP kinase: D0S48_12150.
- dUMP <=> dCMP. dCMP + H2O <=> dUMP + Ammonia (R01663, EC 3.5.4.12). Catalysed by dCMP deaminase: D0S48_00635.
- Glutaryl-CoA <=> Glutaconyl-1-CoA. Glutaryl-CoA + Acceptor <=> Glutaconyl-1-CoA + Reduced acceptor (R05579, EC 1.3.99.32). Catalysed by glutaryl-CoA dehydrogenase (non-decarboxylating): D0S48_09750.
- D-Lysine <=> 6-Amino-2-oxohexanoate. D-Lysine + 2-Oxo acid <=> 6-Amino-2-oxohexanoate + D-Amino acid (R02851, EC 2.6.1.21). Catalysed by D-alanine transaminase: dat.
- L-Serine <=> Dehydroalanine. L-Serine <=> Dehydroalanine + H2O (R00590, EC 4.3.1.17). Catalysed by L-serine dehydratase: sdaAA, sdaAB.
- L-Serine <=> 5,10-Methylenetetrahydromethanopterin. L-Serine + 5,6,7,8-Tetrahydromethanopterin <=> 5,10-Methylenetetrahydromethanopterin + Glycine + H2O (R09099, EC 2.1.2.1). Catalysed by glycine hydroxymethyltransferase: D0S48_08680.
- D-Glycerate <=> 2-Hydroxy-3-oxopropanoate. D-Glycerate + NAD+ <=> 2-Hydroxy-3-oxopropanoate + NADH + H+ (R01745, EC 1.1.1.60). Catalysed by 2-hydroxy-3-oxopropionate reductase: D0S48_17825.
- D-Glycerate <=> 2-Hydroxy-3-oxopropanoate. D-Glycerate + NADP+ <=> 2-Hydroxy-3-oxopropanoate + NADPH + H+ (R01747, EC 1.1.1.60). Catalysed by 2-hydroxy-3-oxopropionate reductase: D0S48_17825.
- Chitobiose <=> N-Acetyl-D-glucosamine. Chitobiose + H2O <=> 2 N-Acetyl-D-glucosamine (R00022, EC 3.2.1.52). Catalysed by beta-N-acetylhexosaminidase: D0S48_00065, D0S48_08905, D0S48_14655.
- Uroporphyrinogen I <=> Coproporphyrinogen I. Uroporphyrinogen I <=> Coproporphyrinogen I + 4 CO2 (R04972, EC 4.1.1.37). Catalysed by uroporphyrinogen decarboxylase: D0S48_17565.
- Heme <=> Heme O. Heme + H2O + trans,trans-Farnesyl diphosphate <=> Heme O + Diphosphate (R07411, EC 2.5.1.141). Catalysed by heme o synthase: D0S48_06175.
- Heme O <=> Heme A. Heme O + H2O + 2 Acceptor <=> Heme A + 2 Reduced acceptor (R07412, EC 1.17.99.9). Catalysed by heme a synthase: D0S48_06180.
- L-Proline <=> Hydroxyproline. L-Proline + 2-Oxoglutarate + Oxygen <=> Hydroxyproline + Succinate + CO2 (R01252, EC 1.14.11.2). Catalysed by prolyl 4-hydroxylase: D0S48_18360.
- Hydroxyproline <=> L-1-Pyrroline-3-hydroxy-5-carboxylate. Hydroxyproline + NAD+ <=> L-1-Pyrroline-3-hydroxy-5-carboxylate + NADH + H+ (R03291, EC 1.5.1.2). Catalysed by pyrroline-5-carboxylate reductase: proC.
- Hydroxyproline <=> L-1-Pyrroline-3-hydroxy-5-carboxylate. Hydroxyproline + NADP+ <=> L-1-Pyrroline-3-hydroxy-5-carboxylate + NADPH + H+ (R03293, EC 1.5.1.2). Catalysed by pyrroline-5-carboxylate reductase: proC.
- L-Proline <=> D-Proline (R01255, EC 5.1.1.4). Catalysed by proline racemase: D0S48_07925.
- alpha-D-Ribose 1-phosphate <=> D-Ribose 5-phosphate (R01057, EC 5.4.2.2, 5.4.2.7). Catalysed by phosphoglucomutase: D0S48_17360; phosphopentomutase: deoB (D0S48_03910).
- UMP <=> UTP. UTP + H2O <=> UMP + Diphosphate (R00662, EC 3.6.1.-). Catalysed by nucleoside triphosphate pyrophosphatase: maf.
- UMP <=> Uracil. UMP + Diphosphate <=> Uracil + 5-Phospho-alpha-D-ribose 1-diphosphate (R00966, EC 2.4.2.9). Catalysed by uracil phosphoribosyltransferase: D0S48_08675; pyrimidine operon attenuation protein / uracil phosphoribosyltransferase: pyrR (D0S48_05875).
- UMP <=> Uridine. UTP + Uridine <=> UDP + UMP (R00967). Catalysed by uridine kinase: D0S48_00555, D0S48_13930, D0S48_14185.
- UMP <=> Uridine. GTP + Uridine <=> GDP + UMP (R00968, EC 2.7.1.48). Catalysed by uridine kinase: D0S48_00555, D0S48_13930, D0S48_14185.
- UMP <=> Uridine. ITP + Uridine <=> IDP + UMP (R00970). Catalysed by uridine kinase: D0S48_00555, D0S48_13930, D0S48_14185.
- UMP <=> Uridine. dGTP + Uridine <=> dGDP + UMP (R01880). Catalysed by uridine kinase: D0S48_00555, D0S48_13930, D0S48_14185.
- UMP <=> Uridine. dTTP + Uridine <=> dTDP + UMP (R02097). Catalysed by uridine kinase: D0S48_00555, D0S48_13930, D0S48_14185.
- UMP <=> Uridine. dCTP + Uridine <=> dCDP + UMP (R02327). Catalysed by uridine kinase: D0S48_00555, D0S48_13930, D0S48_14185.
- UMP <=> Uridine. dUTP + Uridine <=> dUDP + UMP (R02332). Catalysed by uridine kinase: D0S48_00555, D0S48_13930, D0S48_14185.
- Thiamin diphosphate <=> Thiamin monophosphate. Thiamin diphosphate + H2O <=> Thiamin monophosphate + Orthophosphate (R00615, EC 3.6.1.-). Catalysed by ribosome biogenesis GTPase / thiamine phosphate phosphatase: rsgA.
- Thiamin diphosphate <=> Thiamin triphosphate. Thiamin diphosphate + ADP <=> Thiamin triphosphate + AMP (R11319, EC 2.7.4.3). Catalysed by adenylate kinase: D0S48_13275.
- Inositol 1-phosphate <=> myo-Inositol. Inositol 1-phosphate + H2O <=> myo-Inositol + Orthophosphate (R01185, EC 3.1.3.25). Catalysed by myo-inositol-1(or 4)-monophosphatase: D0S48_06225.
- Links Menaquinol and Menaquinone. 2 Menaquinol + Oxygen + n H+ <=> 2 Menaquinone + 2 H2O + n H+ (R09492, EC 7.1.1.5). Catalysed by cytochrome aa3-600 menaquinol oxidase subunit II: qoxA (D0S48_18445); cytochrome aa3-600 menaquinol oxidase subunit I: qoxB (D0S48_18440); cytochrome aa3-600 menaquinol oxidase subunit III: qoxC (D0S48_18435); cytochrome aa3-600 menaquinol oxidase subunit IV: qoxD (D0S48_18430).
- Menaquinone <=> Menaquinol. Menaquinone + H+ + NADH <=> Menaquinol + NAD+ (R02964, EC 1.6.5.2). Catalysed by NAD(P)H dehydrogenase (quinone): D0S48_12535.
- 2-Polyprenyl-6-methoxy-1,4-benzoquinone <=> 2-Polyprenyl-3-methyl-6-methoxy-1,4-benzoquinone. 2-Polyprenyl-6-methoxy-1,4-benzoquinone + S-Adenosyl-L-methionine <=> 2-Polyprenyl-3-methyl-6-methoxy-1,4-benzoquinone + S-Adenosyl-L-homocysteine (R08774). Catalysed by demethylmenaquinone methyltransferase / 2-methoxy-6-polyprenyl-1,4-benzoquinol methylase: D0S48_03680.
- Links Ubiquinol and Ubiquinone. 2 Ubiquinol + Oxygen + 4 H+ <=> 2 Ubiquinone + 2 H2O + 4 H+ (R11325, EC 7.1.1.7). Catalysed by cytochrome bd ubiquinol oxidase subunit I: D0S48_16345; cytochrome bd ubiquinol oxidase subunit II: D0S48_16350.
- L-Homocysteine <=> Hydrogen sulfide. L-Homocysteine + H2O <=> Hydrogen sulfide + Ammonia + 2-Oxobutanoate (R01283, EC 4.4.1.2). Catalysed by cystathionine gamma-lyase / homocysteine desulfhydrase: D0S48_17720.
- meso-2,6-Diaminoheptanedioate <=> UDP-N-acetylmuramoyl-L-alanyl-gamma-D-glutamyl-meso-2,6-diaminopimelate. ATP + UDP-N-acetylmuramoyl-L-alanyl-D-glutamate + meso-2,6-Diaminoheptanedioate <=> ADP + Orthophosphate + UDP-N-acetylmuramoyl-L-alanyl-gamma-D-glutamyl-meso-2,6-diaminopimelate (R02788, EC 6.3.2.13). Catalysed by UDP-N-acetylmuramoyl-L-alanyl-D-glutamate--2,6-diaminopimelate ligase: D0S48_03085, D0S48_06120, murE (D0S48_12855).
- UDP-N-acetylmuramoyl-L-alanyl-gamma-D-glutamyl-meso-2,6-diaminopimelate <=> UDP-N-acetylmuramoyl-L-alanyl-D-glutamyl-6-carboxy-L-lysyl-D-alanyl-D-alanine. ATP + UDP-N-acetylmuramoyl-L-alanyl-gamma-D-glutamyl-meso-2,6-diaminopimelate + D-Alanyl-D-alanine <=> ADP + Orthophosphate + UDP-N-acetylmuramoyl-L-alanyl-D-glutamyl-6-carboxy-L-lysyl-D-alanyl-D-alanine (R04617, EC 6.3.2.10). Catalysed by UDP-N-acetylmuramoyl-tripeptide--D-alanyl-D-alanine ligase: D0S48_15190.
- UDP-N-acetylmuramoyl-L-alanyl-D-glutamyl-6-carboxy-L-lysyl-D-alanyl-D-alanine <=> Undecaprenyl-diphospho-N-acetylmuramoyl-L-alanyl-D-glutamyl-meso-2,6-diaminopimeloyl-D-alanyl-D-alanine. UDP-N-acetylmuramoyl-L-alanyl-D-glutamyl-6-carboxy-L-lysyl-D-alanyl-D-alanine + di-trans,poly-cis-Undecaprenyl phosphate <=> UMP + Undecaprenyl-diphospho-N-acetylmuramoyl-L-alanyl-D-glutamyl-meso-2,6-diaminopimeloyl-D-alanyl-D-alanine (R05630, EC 2.7.8.13). Catalysed by phospho-N-acetylmuramoyl-pentapeptide-transferase: D0S48_05980.
- Undecaprenyl-diphospho-N-acetylmuramoyl-L-alanyl-D-glutamyl-meso-2,6-diaminopimeloyl-D-alanyl-D-alanine <=> Undecaprenyl-diphospho-N-acetylmuramoyl-(N-acetylglucosamine)-L-alanyl-D-glutamyl-meso-2,6-diaminopimeloyl-D-alanyl-D-alanine. Undecaprenyl-diphospho-N-acetylmuramoyl-L-alanyl-D-glutamyl-meso-2,6-diaminopimeloyl-D-alanyl-D-alanine + UDP-N-acetyl-alpha-D-glucosamine <=> Undecaprenyl-diphospho-N-acetylmuramoyl-(N-acetylglucosamine)-L-alanyl-D-glutamyl-meso-2,6-diaminopimeloyl-D-alanyl-D-alanine + UDP (R05032, EC 2.4.1.227). Catalysed by UDP-N-acetylglucosamine--N-acetylmuramyl-(pentapeptide) pyrophosphoryl-undecaprenol N-acetylglucosamine transferase: D0S48_02960.
- Sucrose <=> D-Glucose + D-Fructose. Sucrose + H2O <=> D-Fructose + D-Glucose (R00801, EC 3.2.1.10, 3.2.1.20). Catalysed by oligo-1,6-glucosidase: D0S48_14100; alpha-glucosidase: D0S48_02285.
- D-Glucuronolactone <=> D-Glucarate. D-Glucuronolactone + NAD+ + 2 H2O <=> D-Glucarate + NADH + H+ (R02957, EC 1.2.1.3). Catalysed by aldehyde dehydrogenase (NAD+): D0S48_01800, D0S48_06620, D0S48_07765.
- 2,5-Dioxopentanoate <=> 2-Oxoglutarate. 2,5-Dioxopentanoate + NAD+ + H2O <=> 2-Oxoglutarate + NADH + H+ (R11768, EC 1.2.1.-). Catalysed by alpha-ketoglutaric semialdehyde dehydrogenase: D0S48_09760.
- O-Succinyl-L-homoserine <=> 2-Oxobutanoate. O-Succinyl-L-homoserine + H2O <=> 2-Oxobutanoate + Succinate + Ammonia (R00999, EC 2.5.1.48). Catalysed by cystathionine gamma-synthase: D0S48_09820.
- O-Succinyl-L-homoserine <=> L-Homocysteine. O-Succinyl-L-homoserine + Hydrogen sulfide <=> L-Homocysteine + Succinate (R01288, EC 2.5.1.48). Catalysed by cystathionine gamma-synthase: D0S48_09820.
- Indole-3-acetaldehyde <=> Indole-3-acetate. Indole-3-acetaldehyde + NAD+ + H2O <=> Indole-3-acetate + NADH + H+ (R02678, EC 1.2.1.3). Catalysed by aldehyde dehydrogenase (NAD+): D0S48_01800, D0S48_06620, D0S48_07765.
- 3-Oxoadipyl-CoA <=> 3-Oxoadipate. Succinyl-CoA + 3-Oxoadipate <=> Succinate + 3-Oxoadipyl-CoA (R02990, EC 2.8.3.6). Catalysed by 3-oxoadipate CoA-transferase, alpha subunit: D0S48_15640.
- L-Formylkynurenine <=> Formylanthranilate. L-Formylkynurenine + H2O <=> Formylanthranilate + L-Alanine (R03936, EC 3.7.1.3). Catalysed by kynureninase: kynU.
- Formylanthranilate <=> Anthranilate. Formylanthranilate + H2O <=> Formate + Anthranilate (R00988, EC 3.5.1.9). Catalysed by arylformamidase: D0S48_09620, kynB.
- Anthranilate <=> L-Kynurenine. L-Kynurenine + H2O <=> Anthranilate + L-Alanine (R00987, EC 3.7.1.3). Catalysed by kynureninase: kynU.
- 3-Hydroxyanthranilate <=> Cinnavalininate. 2 3-Hydroxyanthranilate + 4 Oxygen <=> Cinnavalininate + 2 Superoxide + 2 Hydrogen peroxide + 2 H+ (R02670, EC 1.11.1.6). Catalysed by catalase: D0S48_01935, D0S48_03390, D0S48_14365, D0S48_16085, D0S48_18105.
- Nicotinate D-ribonucleotide <=> Nicotinate. Nicotinate D-ribonucleotide + Diphosphate + ADP + Orthophosphate <=> Nicotinate + 5-Phospho-alpha-D-ribose 1-diphosphate + ATP + H2O + H+ (R01724, EC 6.3.4.21). Catalysed by nicotinate phosphoribosyltransferase: D0S48_04860, D0S48_16130.
- Nicotinate D-ribonucleoside <=> Nicotinate. Nicotinate D-ribonucleoside + Orthophosphate <=> Nicotinate + alpha-D-Ribose 1-phosphate + H+ (R02295, EC 2.4.2.1). Catalysed by purine-nucleoside phosphorylase: deoD.
- NAD+ <=> NADP+. ATP + NAD+ <=> ADP + NADP+ (R00104, EC 2.7.1.23). Catalysed by NAD+ kinase: D0S48_06705, D0S48_19750.
- dGDP <=> dGTP. dGTP + Pyruvate <=> dGDP + Phosphoenolpyruvate (R01858, EC 2.7.1.40). Catalysed by pyruvate kinase: pyk.
- dGDP <=> dGMP. ATP + dGMP <=> ADP + dGDP (R02090, EC 2.7.4.8). Catalysed by guanylate kinase: D0S48_05745.
- dCDP <=> dCMP. ATP + dCMP <=> ADP + dCDP (R01665, EC 2.7.4.25). Catalysed by CMP/dCMP kinase: D0S48_03740.
- 4-Methyl-2-oxopentanoate <=> L-Leucine. L-Leucine + H2O + NAD+ <=> 4-Methyl-2-oxopentanoate + Ammonia + NADH + H+ (R01088, EC 1.4.1.9). Catalysed by leucine dehydrogenase: D0S48_01240.
- Links Enzyme N6-(lipoyl)lysine + 4-Methyl-2-oxopentanoate and [Dihydrolipoyllysine-residue (2-methylpropanoyl)transferase] S-(3-methylbutanoyl)dihydrolipoyllysine. 4-Methyl-2-oxopentanoate + Enzyme N6-(lipoyl)lysine <=> [Dihydrolipoyllysine-residue (2-methylpropanoyl)transferase] S-(3-methylbutanoyl)dihydrolipoyllysine + CO2 (R01702, EC 1.2.4.4). Catalysed by 2-oxoisovalerate dehydrogenase E1 component subunit alpha: D0S48_01250, pdhA; 2-oxoisovalerate dehydrogenase E1 component subunit beta: D0S48_01255, D0S48_01860.
- L-Alanine <=> Pyruvate. L-Alanine + NAD+ + H2O <=> Pyruvate + Ammonia + NADH + H+ (R00396, EC 1.4.1.1). Catalysed by alanine dehydrogenase: ald (D0S48_19785).
- L-Alanine <=> D-Alanine (R00401, EC 5.1.1.1). Catalysed by alanine racemase: alr (D0S48_15230).
- 2,3-Dihydroxytoluene <=> 2-Hydroxy-6-keto-2,4-heptadienoate. 2,3-Dihydroxytoluene + Oxygen <=> 2-Hydroxy-6-keto-2,4-heptadienoate (R04089, EC 1.13.11.2). Catalysed by catechol 2,3-dioxygenase: D0S48_07035.
- N(omega)-Hydroxyarginine <=> Nitric oxide. 2 N(omega)-Hydroxyarginine + Reduced flavodoxin + 2 Oxygen <=> 2 L-Citrulline + 2 Nitric oxide + Oxidized flavodoxin + 2 H2O (R11713, EC 1.14.14.47). Catalysed by nitric-oxide synthase, bacterial: D0S48_04350.
- D-Arginine <=> 5-Guanidino-2-oxopentanoate. D-Arginine + 2-Oxo acid <=> 5-Guanidino-2-oxopentanoate + D-Amino acid (R02924, EC 2.6.1.21). Catalysed by D-alanine transaminase: dat.
- L-Arginine <=> N(omega)-Hydroxyarginine. 2 L-Arginine + 2 Reduced flavodoxin + 2 Oxygen <=> 2 N(omega)-Hydroxyarginine + 2 Oxidized flavodoxin + 2 H2O (R11712, EC 1.14.14.47). Catalysed by nitric-oxide synthase, bacterial: D0S48_04350.
- L-Citrulline <=> L-Arginine. 2 L-Arginine + 3 Reduced flavodoxin + 4 Oxygen <=> 2 L-Citrulline + 2 Nitric oxide + 3 Oxidized flavodoxin + 4 H2O (R11711, EC 1.14.14.47). Catalysed by nitric-oxide synthase, bacterial: D0S48_04350.
- Indole <=> L-Tryptophan. L-Serine + Indole <=> L-Tryptophan + H2O (R00674, EC 4.2.1.20). Catalysed by tryptophan synthase alpha chain: D0S48_02180; tryptophan synthase beta chain: trpB.
- Pyridoxamine phosphate <=> Pyridoxamine. ATP + Pyridoxamine <=> ADP + Pyridoxamine phosphate (R02493, EC 2.7.1.35). Catalysed by pyridoxine kinase: thiD.
- O-Phospho-L-serine <=> L-Cysteine. O-Phospho-L-serine + Hydrogen sulfide <=> L-Cysteine + Orthophosphate (R07274, EC 2.5.1.47). Catalysed by cysteine synthase: cysK.
- Thiamine <=> 5-(2-Hydroxyethyl)-4-methylthiazole + 4-Amino-5-hydroxymethyl-2-methylpyrimidine. Thiamine + H2O <=> 4-Amino-5-hydroxymethyl-2-methylpyrimidine + 5-(2-Hydroxyethyl)-4-methylthiazole + H+ (R02133, EC 3.5.99.2). Catalysed by thiaminase (transcriptional activator TenA): tenA (D0S48_16405).
- 4-Amino-5-aminomethyl-2-methylpyrimidine <=> 4-Amino-5-hydroxymethyl-2-methylpyrimidine. 4-Amino-5-aminomethyl-2-methylpyrimidine + H2O <=> 4-Amino-5-hydroxymethyl-2-methylpyrimidine + Ammonia (R09993, EC 3.5.99.2). Catalysed by thiaminase (transcriptional activator TenA): tenA.
- Thymine <=> Thymidine. Thymidine + Orthophosphate <=> Thymine + 2-Deoxy-D-ribose 1-phosphate (R01570, EC 2.4.2.2). Catalysed by pyrimidine-nucleoside phosphorylase: D0S48_03905.
- Thymidine <=> dTMP. ATP + Thymidine <=> ADP + dTMP (R01567, EC 2.7.1.21). Catalysed by thymidine kinase: D0S48_08995.
- dTTP <=> dTMP. dTTP + H2O <=> dTMP + Diphosphate (R11323, EC 3.6.1.-). Catalysed by nucleoside triphosphate pyrophosphatase: maf.
- 3-Hydroxypimeloyl-CoA <=> 3-Oxopimeloyl-CoA. 3-Hydroxypimeloyl-CoA + NAD+ <=> 3-Oxopimeloyl-CoA + NADH + H+ (R05305, EC 1.1.1.35). Catalysed by 3-hydroxyacyl-CoA dehydrogenase: D0S48_18615.
- 3-Oxopimeloyl-CoA <=> Glutaryl-CoA. 3-Oxopimeloyl-CoA + CoA <=> Glutaryl-CoA + Acetyl-CoA (R05586, EC 2.3.1.16). Catalysed by acetyl-CoA acyltransferase: D0S48_18620.
- Biotin <=> Biotinyl-5'-AMP. ATP + Biotin <=> Diphosphate + Biotinyl-5'-AMP (R01074, EC 6.3.4.15). Catalysed by BirA family transcriptional regulator, biotin operon repressor / biotin---[acetyl-CoA-carboxylase] ligase: D0S48_03560.
- Biotinyl-5'-AMP <=> Holo-[carboxylase]. Biotinyl-5'-AMP + Apo-[carboxylase] <=> AMP + Holo-[carboxylase] (R05145, EC 6.3.4.15). Catalysed by BirA family transcriptional regulator, biotin operon repressor / biotin---[acetyl-CoA-carboxylase] ligase: D0S48_03560.
- HCO3- <=> CO2. HCO3- + H+ <=> CO2 + H2O (R10092, EC 4.2.1.1). Catalysed by carbonic anhydrase: D0S48_16905; carbonic anhydrase: D0S48_01830, D0S48_19190.
- Starch <=> Dextrin. Starch <=> Dextrin + Maltose (R02112, EC 3.2.1.133). Catalysed by cyclomaltodextrinase / maltogenic alpha-amylase / neopullulanase: D0S48_02260.
- Cyclomaltodextrin <=> Maltodextrin. Cyclomaltodextrin + H2O <=> Maltodextrin (R03122, EC 3.2.1.54). Catalysed by cyclomaltodextrinase / maltogenic alpha-amylase / neopullulanase: D0S48_02260.
- Maltodextrin <=> Maltose. Maltodextrin + H2O <=> Maltose (R11262, EC 3.2.1.133). Catalysed by cyclomaltodextrinase / maltogenic alpha-amylase / neopullulanase: D0S48_02260.
- Maltose <=> D-Glucose. Maltose + H2O <=> 2 D-Glucose (R00028, EC 3.2.1.20). Catalysed by alpha-glucosidase: D0S48_02285.
- Tetrahydrobiopterin <=> 7,8-Dihydrobiopterin. Tetrahydrobiopterin + NADP+ <=> 7,8-Dihydrobiopterin + NADPH + H+ (R11765, EC 1.5.1.3). Catalysed by dihydrofolate reductase: D0S48_03050.
- N-Acetylneuraminate <=> N-Acetyl-D-mannosamine. N-Acetylneuraminate <=> N-Acetyl-D-mannosamine + Pyruvate (R01811, EC 4.1.3.3). Catalysed by N-acetylneuraminate lyase: D0S48_20480.
- (2S)-3-Sulfolactaldehyde <=> (S)-3-Sulfolactate. (2S)-3-Sulfolactaldehyde + NAD+ + H2O <=> (S)-3-Sulfolactate + NADH + H+ (R11677, EC 1.2.1.97). Catalysed by 3-sulfolactaldehyde dehydrogenase: D0S48_08375.
- Reduced FMN <=> FMN. Reduced FMN + NADP+ <=> FMN + NADPH + H+ (R05706, EC 1.5.1.38). Catalysed by FMN reductase: D0S48_09580, D0S48_14060; FMN reductase (NADPH): D0S48_12790.
- S-(Hydroxymethyl)glutathione <=> S-Formylglutathione. S-(Hydroxymethyl)glutathione + NAD+ <=> S-Formylglutathione + NADH + H+ (R06983, EC 1.1.1.284). Catalysed by S-(hydroxymethyl)glutathione dehydrogenase / alcohol dehydrogenase: D0S48_06465, D0S48_16985.
- 5-Oxoproline <=> L-Glutamate. ATP + 5-Oxoproline + 2 H2O <=> ADP + Orthophosphate + L-Glutamate (R00251, EC 3.5.2.9). Catalysed by 5-oxoprolinase (ATP-hydrolysing) subunit A: D0S48_07400.
